One subsystem of Path2Models BMID000000142602, a genome-scale metabolic model of Pantoea ananatis PA13: 29 reactions and 22 genes.
The model assigns no subsystems; reactions are grouped by the KEGG pathway of their KEGG reaction, so a group may be only a fragment of its pathway. Arrows are two-way because the pipeline did not curate directions.

1. CDP-diacylglycerol:L-serine 3-phosphatidyltransferase, EC 2.7.8.8
   H(+) + CMP + 3-sn-phosphatidyl-L-serine ⇌ a CDP-diacylglycerol + L-serine  (intracellular)
   Genes: pssA [PAGR_g1029]

2. CTP:phosphatidate cytidyltransferase, EC 2.7.7.41
   H(+) + diphosphate(3-) + a CDP-diacylglycerol ⇌ H(+) + a 1,2-diacylglycerol-3-phosphate + CTP(3-)  (intracellular)
   Genes: cdsA [PAGR_g3400]

3. acyl-CoA:1-acyl-sn-glycerol-3-phosphate 2-O-acyltransferase, EC 2.3.1.51
   a 1,2-diacylglycerol-3-phosphate + CoA ⇌ 1-acyl-sn-glycerol 3-phosphate + acyl-CoA  (intracellular)
   Genes: PAGR_RS03710 [PAGR_g0721]

4. acyl-CoA:sn-glycerol-3-phosphate 1-O-acyltransferase, EC 2.3.1.15
   CoA + 1-acyl-sn-glycerol 3-phosphate ⇌ acyl-CoA + sn-glycerol 3-phosphate(2-)  (intracellular)
   Genes: plsY [PAGR_g0692] or plsX [PAGR_g2666] or plsB [PAGR_g4021]

5. sn-Glycero-3-phosphoethanolamine glycerophosphohydrolase, EC 3.1.4.2, 3.1.4.46
   H2O + sn-glycero-3-phosphoethanolamine zwitterion ⇌ H(+) + ethanolamine + sn-glycerol 3-phosphate(2-)  (intracellular)
   Genes: PAGR_RS01330 [PAGR_g0254] or ugpQ [PAGR_g0324] or PAGR_RS06790 [PAGR_g1317]

6. L-1-phosphatidylethanolamine:L-serine phosphatidyltransferase, EC 2.7.8.29
   ethanolamine + 3-sn-phosphatidyl-L-serine ⇌ sn-glycero-3-phosphoethanolamine zwitterion + L-serine  (intracellular)
   Genes: asd [PAGR_g0487]

7. Phosphatidylethanolamine 2-acylhydrolase, EC 3.1.1.4
   H2O + sn-glycero-3-phosphoethanolamine zwitterion ⇌ H(+) + fatty acid anion + 1-acyl-sn-glycero-3-phosphoethanolamine  (intracellular)
   Genes: pldA [PAGR_g4102]

8. Phosphatidylcholine 1-acylhydrolase, EC 3.1.1.32
   H(+) + 2-acylglycerophosphocholine + fatty acid anion ⇌ H(+) + a 1,2-diacyl-sn-glycero-3-phosphocholine + H2O  (intracellular)
   Genes: pldA [PAGR_g4102]

9. Phosphatidylcholine 2-acylhydrolase, EC 3.1.1.4
   H(+) + fatty acid anion + 1-acylglycerophosphocholine ⇌ H(+) + a 1,2-diacyl-sn-glycero-3-phosphocholine + H2O  (intracellular)
   Genes: pldA [PAGR_g4102]

10. Phosphatidylserine 1-acylhydrolase, EC 3.1.1.32
   H2O + 3-sn-phosphatidyl-L-serine ⇌ 2-acyl-sn-glycero-3-phosphoserine + fatty acid anion  (intracellular)
   Genes: pldA [PAGR_g4102]

11. Phosphatidylethanolamine 1-acylhydrolase, EC 3.1.1.32
   H2O + sn-glycero-3-phosphoethanolamine zwitterion ⇌ H(+) + fatty acid anion + 2-acyl-sn-glycero-3-phosphoethanolamine  (intracellular)
   Genes: pldA [PAGR_g4102]

12. 1-Acyl-sn-glycero-3-phosphoethanolamine aldehydohydrolase, EC 3.1.1.5
   H2O + 1-acyl-sn-glycero-3-phosphoethanolamine ⇌ H(+) + sn-glycero-3-phosphoethanolamine zwitterion + fatty acid anion  (intracellular)
   Genes: pldB [PAGR_g4098]

13. L-2-Lysophosphatidylethanolamine aldehydohydrolase, EC 3.1.1.5
   H2O + 2-acyl-sn-glycero-3-phosphoethanolamine ⇌ sn-glycero-3-phosphoethanolamine zwitterion + fatty acid anion  (intracellular)
   Genes: pldB [PAGR_g4098]

14. R02744, EC 3.1.1.5
   H2O + 2-acylglycerophosphocholine ⇌ H(+) + L-alpha-glycerophosphocholine + fatty acid anion  (intracellular)
   Genes: pldB [PAGR_g4098]

15. 1-Acyl-sn-glycero-3-phosphocholine acylhydrolase, EC 3.1.1.4, 3.1.1.5
   H2O + 1-acylglycerophosphocholine ⇌ L-alpha-glycerophosphocholine + fatty acid anion  (intracellular)
   Genes: pldB [PAGR_g4098]

16. sn-Glycero-3-phosphocholine glycerophosphohydrolase, EC 3.1.4.2, 3.1.4.46
   H2O + L-alpha-glycerophosphocholine ⇌ H(+) + sn-glycerol 3-phosphate(2-) + choline  (intracellular)
   Genes: PAGR_RS01330 [PAGR_g0254] or ugpQ [PAGR_g0324] or PAGR_RS06790 [PAGR_g1317]

17. sn-Glycerol-3-phosphate:NAD+ 2-oxidoreductase, EC 1.1.1.261, 1.1.1.8, 1.1.1.94
   H(+) + NADH(2-) + glycerone phosphate ⇌ sn-glycerol 3-phosphate(2-) + NAD(+)  (intracellular)
   Genes: gpsA [PAGR_g0155]

18. sn-Glycerol-3-phosphate:NADP+ 2-oxidoreductase, EC 1.1.1.261, 1.1.1.94
   H(+) + NADPH + glycerone phosphate ⇌ NADP(+) + sn-glycerol 3-phosphate(2-)  (intracellular)
   Genes: gpsA [PAGR_g0155]

19. sn-Glycerol-3-phosphate:(acceptor) 2-oxidoreductase, EC 1.1.5.3, 1.1.99.5
   H(+) + sn-glycerol 3-phosphate(2-) + FAD ⇌ H(+) + FADH2 + glycerone phosphate  (intracellular)
   Genes: glpD [PAGR_g0338]

20. Phosphatidylglycerophosphate phosphohydrolase, EC 3.1.3.27
   H2O + 3-(3-sn-phosphatidyl)-sn-glycerol 1-phosphate ⇌ sn-glycerol 3-phosphate(2-) + phosphate  (intracellular)
   Genes: pgpB [PAGR_g2044] or pgpA [PAGR_g3232]

21. CDP-diacylglycerol:sn-glycerol-3-phosphate 3-phosphatidyltransferase, EC 2.7.8.5
   H(+) + CMP + 3-(3-sn-phosphatidyl)-sn-glycerol 1-phosphate ⇌ a CDP-diacylglycerol + sn-glycerol 3-phosphate(2-)  (intracellular)
   Genes: pgsA [PAGR_g2726]

22. CDP-diacylglycerol phosphatidylhydrolase, EC 3.6.1.26
   H2O + a CDP-diacylglycerol ⇌ 2 H(+) + a 1,2-diacylglycerol-3-phosphate + CMP  (intracellular)
   Genes: PAGR_RS00845 [PAGR_g0166]

23. ATP:1,2-diacylglycerol 3-phosphotransferase, EC 2.7.1.107
   H(+) + a 1,2-diacylglycerol-3-phosphate + ADP ⇌ ATP + 1,2-diacyl-sn-glycerol  (intracellular)
   Genes: PAGR_RS20625 [PAGR_g4020]

24. 1,2-diacyl-sn-glycerol 3-phosphate phosphohydrolase, EC 3.1.3.4, 3.1.3.81
   1,2-diacyl-sn-glycerol + phosphate ⇌ a 1,2-diacylglycerol-3-phosphate + H2O  (intracellular)
   Genes: PAGR_RS20625 [PAGR_g4020]

25. CTP:1,2-diacyl-sn-glycerol 3-phosphotransferase, EC 2.7.1.174
   H(+) + a 1,2-diacylglycerol-3-phosphate + CDP ⇌ 1,2-diacyl-sn-glycerol + CTP(3-)  (intracellular)
   Genes: PAGR_RS20625 [PAGR_g4020]

26. CDP-diacylglycerol:phosphatidylglycerol 3-phosphatidyltransferase, EC 2.7.8.-, 2.7.8.5
   H(+) + CMP + a cardiolipin ⇌ a CDP-diacylglycerol + sn-glycerol 3-phosphate(2-)  (intracellular)
   Genes: cls [PAGR_g2013] or clsB [PAGR_g2930]

27. R07390, EC 2.7.8.-
   alditol + a cardiolipin ⇌ 2 sn-glycerol 3-phosphate(2-)  (intracellular)
   Genes: cls [PAGR_g2013] or clsB [PAGR_g2930]

28. Phsophatidyl-L-serine carboxy-lyase, EC 4.1.1.65
   H(+) + 3-sn-phosphatidyl-L-serine ⇌ CO(2) + sn-glycero-3-phosphoethanolamine zwitterion  (intracellular)
   Genes: asd [PAGR_g0487]

29. 2-Acyl-sn-glycero-3-phosphoethanolamine O-acyltransferase, EC 2.3.1.40
   2-acyl-sn-glycero-3-phosphoethanolamine + acyl-[acyl-carrier protein] ⇌ sn-glycero-3-phosphoethanolamine zwitterion + holo-[acyl-carrier protein]  (intracellular)
   Genes: aas [PAGR_g3695]

Subsystem: Glycerophospholipid metabolism